CoA synthesis in Escherichia coli DEC6B
Subsystem of AGORA2 Escherichia coli DEC6B, a genome-scale metabolic model of Escherichia coli DEC6B, version 2.01. It holds 13 reactions and 11 genes.

1. ATP:Pantothenate 4-Phosphotransferase (r0578), EC 2.7.1.33
   ATP + pantetheine <-> ADP + H+ + Pantetheine 4-phosphate  (cytosol)
   Genes: 868161.3.4910_7.peg

2. Phosphopantetheine Adenylyltransferase (Ec 2.7.7.3) (PTPAT)
   ATP + H+ + Pantetheine 4-phosphate -> Dephospho-CoA + Diphosphate  (cytosol)
   Genes: 868161.3.4537_15.peg

3. Dephospho Coenzyme A Kinase (DPCOAK), EC 2.7.1.24
   ATP + Dephospho-CoA -> ADP + CoA + H+  (cytosol)
   Genes: 868161.3.172_12.peg

4. 2 dehydropantoate formaldehyde lyase 3 methyl 2 oxobutanoate forming (2DHPL)
   2-Dehydropantoate <-> 3-methyl-2-oxobutanoate + formaldehyde  (cytosol)
   Genes: ECDEC6B_RS02000

5. 3-methyl-2-oxobutanoate hydroxymethyltransferase (MOHMT), EC 2.1.2.11
   3-methyl-2-oxobutanoate + H2O + 5,10-Methylenetetrahydrofolate -> 2-Dehydropantoate + 5,6,7,8-Tetrahydrofolate  (cytosol)
   Genes: 868161.3.204.peg

6. 2-dehydropantoate 2-reductase (DPR), EC 1.1.1.169
   2-Dehydropantoate + H+ + NADPH -> NADP+ + (R)-Pantoate  (cytosol)
   Genes: 868161.3.558.peg

7. pantothenate synthase (PANTS), EC 6.3.2.1
   beta-alanine + ATP + (R)-Pantoate -> AMP + H+ + (R)-Pantothenate + Diphosphate  (cytosol)
   Genes: 868161.3.203.peg

8. Pantothenate Kinase (PNTK), EC 2.7.1.33
   ATP + (R)-Pantothenate -> D-4-Phosphopantothenate + ADP + H+  (cytosol)
   Genes: 868161.3.4910_7.peg

9. Phosphopantothenate-Cysteine Ligase (PPNCL3), EC 6.3.2.-, 6.3.2.5
   D-4-Phosphopantothenate + ATP + L-cysteine -> N-((R)-4-Phosphopantothenoyl)-L-cysteine + AMP + H+ + Diphosphate  (cytosol)
   Genes: ECDEC6B_RS03895

10. Phosphopantothenoylcysteine Decarboxylase (PPCDC), EC 4.1.1.36
   N-((R)-4-Phosphopantothenoyl)-L-cysteine + H+ -> CO2 + Pantetheine 4-phosphate  (cytosol)
   Genes: 868161.3.4542.peg

11. (R)-4-Phosphopantothenate:L-Cysteine Ligase Ec:6.3.2.5 (r0671)
   D-4-Phosphopantothenate + CTP + L-cysteine -> N-((R)-4-Phosphopantothenoyl)-L-cysteine + CMP + H+ + Diphosphate  (cytosol)
   Genes: 868161.3.4542.peg

12. acyl-carrier protein synthase (ACPS1), EC 2.7.8.7
   apoprotein + CoA -> acyl carrier protein + H+ + adenosine 3,5-bismonophosphate(4-)  (cytosol)
   Genes: ECDEC6B_RS08930

13. [acyl-carrier-protein] phosphodiesterase (ACPpds), EC 3.1.4.14
   acyl carrier protein + H2O -> apoprotein + H+ + Pantetheine 4-phosphate  (cytosol)
   Genes: ECDEC6B_RS21020